Transport, periplasmatic in Salmonella enterica subsp enterica serovar Mbandaka str 2009K 0807 (part 2 of 2)
Subsystem of AGORA2 Salmonella enterica subsp enterica serovar Mbandaka str 2009K 0807, a genome-scale metabolic model of Salmonella enterica subsp enterica serovar Mbandaka str 2009K 0807, version 2.01. It holds 438 reactions.

218. Glycerol 3-phosphate diffusion extracellular to periplasm (GLYC3Ptex)
   Glycerol 3-phosphate [extracellular space] <=> Glycerol 3-phosphate [periplasm]

219. sn-Glycerol 3-phosphate transport via ABC system, periplasmatic (GLYC3Pabcpp), EC 3.6.3.20
   ATP [cytosol] + Glycerol 3-phosphate [periplasm] + H2O [cytosol] => ADP [cytosol] + Glycerol 3-phosphate [cytosol] + H+ [cytosol] + phosphate [cytosol]

220. glycerol-3-phosphate transport in via proton symport irreversible, periplasmatic (GLYC3Ptipp)
   Glycerol 3-phosphate [periplasm] + H+ [periplasm] => Glycerol 3-phosphate [cytosol] + H+ [cytosol]

221. Gly-Cys diffusion extracellular to periplasm (GLYCYStex)
   Gly-Cys [extracellular space] <=> Gly-Cys [periplasm]

222. Gly-Cys ABC transporter, periplasmatic (GLYCYSabcpp)
   ATP [cytosol] + Gly-Cys [periplasm] + H2O [cytosol] => ADP [cytosol] + Gly-Cys [cytosol] + H+ [cytosol] + phosphate [cytosol]

223. Glycerol diffusion extracellular to periplasm (GLYCtex)
   Glycerol [extracellular space] <=> Glycerol [periplasm]

224. Glycerol Transport via Channel, periplasmatic (GLYCtpp)
   Glycerol [cytosol] <=> Glycerol [periplasm]

225. Glycyl-L-glutamine diffusion extracellular to periplasm (GLYGLNtex)
   Glycyl-L-glutamine [extracellular space] <=> Glycyl-L-glutamine [periplasm]

226. Glycyl-L-glutamine transport via ABC system, periplasmatic (GLYGLNabcpp)
   ATP [cytosol] + Glycyl-L-glutamine [periplasm] + H2O [cytosol] => ADP [cytosol] + Glycyl-L-glutamine [cytosol] + H+ [cytosol] + phosphate [cytosol]

227. Glycyl-L-glutamate diffusion extracellular to periplasm (GLYGLUtex)
   Glycyl-L-glutamate [extracellular space] <=> Glycyl-L-glutamate [periplasm]

228. Glycyl-L-glutamate transport via ABC system, periplasmatic (GLYGLUabcpp)
   ATP [cytosol] + Glycyl-L-glutamate [periplasm] + H2O [cytosol] => ADP [cytosol] + Glycyl-L-glutamate [cytosol] + H+ [cytosol] + phosphate [cytosol]

229. Glycylleucine diffusion extracellular to periplasm (GLYLEUtex)
   Glycylleucine [extracellular space] <=> Glycylleucine [periplasm]

230. Transport of Glycylleucine by the Apical Pept1 Amino Acid Transporters, periplasmatic (GLYLEUPEPT1tcpp)
   Glycylleucine [periplasm] + H+ [periplasm] => Glycylleucine [cytosol] + H+ [cytosol]

231. Glycyl-L-methionine diffusion extracellular to periplasm (GLYMETtex)
   Glycyl-L-methionine [extracellular space] <=> Glycyl-L-methionine [periplasm]

232. Glycyl-L-methionine transport via ABC system, periplasmatic (GLYMETabcpp)
   ATP [cytosol] + Glycyl-L-methionine [periplasm] + H2O [cytosol] => ADP [cytosol] + Glycyl-L-methionine [cytosol] + H+ [cytosol] + phosphate [cytosol]

233. Glycylphenylalanine diffusion extracellular to periplasm (GLYPHEtex)
   Glycylphenylalanine [extracellular space] <=> Glycylphenylalanine [periplasm]

234. Glycyl-L-phenylalanine transport via ABC system, periplasmatic (GLYPHEabcpp)
   ATP [cytosol] + Glycylphenylalanine [periplasm] + H2O [cytosol] => ADP [cytosol] + Glycylphenylalanine [cytosol] + H+ [cytosol] + phosphate [cytosol]

235. Glycylproline diffusion extracellular to periplasm (GLYPROtex)
   Glycylproline [extracellular space] <=> Glycylproline [periplasm]

236. Glycyl-L-proline transport via ABC system, periplasmatic (GLYPROabcpp)
   ATP [cytosol] + Glycylproline [periplasm] + H2O [cytosol] => ADP [cytosol] + Glycylproline [cytosol] + H+ [cytosol] + phosphate [cytosol]

237. Glycyl-L-tyrosine diffusion extracellular to periplasm (GLYTYRtex)
   Glycyl-L-tyrosine [extracellular space] <=> Glycyl-L-tyrosine [periplasm]

238. Glycyl-L-tyrosine transport via ABC system, periplasmatic (GLYTYRabcpp)
   ATP [cytosol] + Glycyl-L-tyrosine [periplasm] + H2O [cytosol] => ADP [cytosol] + Glycyl-L-tyrosine [cytosol] + H+ [cytosol] + phosphate [cytosol]

239. Glycine diffusion extracellular to periplasm (GLYtex)
   Glycine [extracellular space] <=> Glycine [periplasm]

240. Glycine Reversible Transport via Proton Symport, periplasmatic (GLYt2rpp)
   Glycine [periplasm] + H+ [periplasm] <=> Glycine [cytosol] + H+ [cytosol]

241. Guanosine diffusion extracellular to periplasm (GSNtex)
   Guanosine [extracellular space] <=> Guanosine [periplasm]

242. Guanosine Transport in via Proton Symport Reversible, periplasmatic (GSNt2rpp)
   Guanosine [periplasm] + H+ [periplasm] <=> Guanosine [cytosol] + H+ [cytosol]

243. Water diffusion extracellular to periplasm (H2Otex)
   H2O [extracellular space] <=> H2O [periplasm]

244. H2O Transport via Diffusion, periplasmatic (H2Otpp)
   H2O [periplasm] <=> H2O [cytosol]

245. Hydrogen sulfide diffusion extracellular to periplasm (H2Stex)
   Hydrogen sulfide [extracellular space] <=> Hydrogen sulfide [periplasm]

246. h2s transport (diffusion), periplasmatic (H2Stpp)
   Hydrogen sulfide [periplasm] <=> Hydrogen sulfide [cytosol]

247. Hexadecanoate (n-C16:0) diffusion extracellular to periplasm (HDCAtex)
   Hexadecanoate (n-C16:0) [extracellular space] <=> Hexadecanoate (n-C16:0) [periplasm]

248. Hexadecanoate transport via proton symport, periplasmatic (HDCAt2pp)
   H+ [periplasm] + Hexadecanoate (n-C16:0) [periplasm] => H+ [cytosol] + Hexadecanoate (n-C16:0) [cytosol]

249. Mercury (Hg+2) ABC transporter, periplasmatic (HG2abcpp)
   ATP [cytosol] + H2O [cytosol] + Hg2+ [cytosol] => ADP [cytosol] + H+ [cytosol] + Hg2+ [periplasm] + phosphate [cytosol]

250. Hg2+ diffusion extracellular to periplasm (HG2tex)
   Hg2+ [extracellular space] <=> Hg2+ [periplasm]

251. L-histidine diffusion extracellular to periplasm (HIS_Ltex)
   L-histidine [extracellular space] <=> L-histidine [periplasm]

252. Transport of L-Histidine by Y+ Transporter, periplasmatic (HISCAT1pp)
   L-histidine [cytosol] <=> L-histidine [periplasm]

253. L-histidine transport via ABC system, periplasmatic (HISabcpp), EC 3.6.3.21
   ATP [cytosol] + H2O [cytosol] + L-histidine [periplasm] => ADP [cytosol] + H+ [cytosol] + L-histidine [cytosol] + phosphate [cytosol]

254. L histidine transport in via proton symport, periplasmatic (HISt2pp)
   H+ [periplasm] + L-histidine [periplasm] => H+ [cytosol] + L-histidine [cytosol]

255. Hypoxanthine diffusion extracellular to periplasm (HXANtex)
   Hypoxanthine [extracellular space] <=> Hypoxanthine [periplasm]

256. Hypoxanthine transport irreversible, periplasmatic (HYXNtipp)
   Hypoxanthine [periplasm] => Hypoxanthine [cytosol]

257. proton diffusion extracellular to periplasm (Htex)
   H+ [extracellular space] <=> H+ [periplasm]

258. L-Idonate diffusion extracellular to periplasm (IDON_Ltex)
   L-Idonate [extracellular space] <=> L-Idonate [periplasm]

259. L-idonate transport via proton symport, reversible, periplasmatic (IDONt2rpp), EC 3.6.3
   H+ [periplasm] + L-Idonate [periplasm] <=> H+ [cytosol] + L-Idonate [cytosol]

260. L-isoleucine diffusion extracellular to periplasm (ILE_Ltex)
   L-isoleucine [extracellular space] <=> L-isoleucine [periplasm]

261. L-isoleucine transport via ABC system, periplasmatic (ILEabcpp)
   ATP [cytosol] + H2O [cytosol] + L-isoleucine [periplasm] => ADP [cytosol] + H+ [cytosol] + L-isoleucine [cytosol] + phosphate [cytosol]

262. L-isoleucine reversible transport via proton symport, periplasmatic (ILEt2rpp)
   H+ [periplasm] + L-isoleucine [periplasm] <=> H+ [cytosol] + L-isoleucine [cytosol]

263. Inosine diffusion extracellular to periplasm (INStex)
   Inosine [extracellular space] <=> Inosine [periplasm]

264. Inosine Transport in via Proton Symport, Reversible, periplasmatic (INSt2pp)
   H+ [periplasm] + Inosine [periplasm] <=> H+ [cytosol] + Inosine [cytosol]

265. Isoniazid diffusion extracellular to periplasm (ISNZDtex)
   Isoniazid [extracellular space] <=> Isoniazid [periplasm]

266. Isoniazid permease, periplasmatic (ISNZDppp)
   Isoniazid [periplasm] <=> Isoniazid [cytosol]

267. potassium diffusion extracellular to periplasm (Ktex)
   potassium [extracellular space] <=> potassium [periplasm]

268. potassium transport via uniport reversible (facilitated diffusion), periplasmatic (Kt1rpp)
   potassium [periplasm] <=> potassium [cytosol]

269. potassium proton antiporter irreversible, periplasmatic (Kt3pp)
   H+ [periplasm] + potassium [cytosol] => H+ [cytosol] + potassium [periplasm]

270. D-lactate diffusion extracellular to periplasm (LAC_Dtex)
   D-lactate [extracellular space] <=> D-lactate [periplasm]

271. D-Lactate Transport via Proton Symport, periplasmatic (D_LACt2pp)
   H+ [periplasm] + D-lactate [periplasm] <=> H+ [cytosol] + D-lactate [cytosol]

272. L-lactate diffusion extracellular to periplasm (LAC_Ltex)
   L-lactate [extracellular space] <=> L-lactate [periplasm]

273. L-Lactate Reversible Transport via Proton Symport, periplasmatic (L_LACt2rpp)
   H+ [periplasm] + L-lactate [periplasm] <=> H+ [cytosol] + L-lactate [cytosol]

274. L-leucine diffusion extracellular to periplasm (LEU_Ltex)
   L-leucine [extracellular space] <=> L-leucine [periplasm]

275. L-leucine transport via ABC system, periplasmatic (LEUabcpp)
   ATP [cytosol] + H2O [cytosol] + L-leucine [periplasm] => ADP [cytosol] + H+ [cytosol] + L-leucine [cytosol] + phosphate [cytosol]

276. L-leucine reversible transport via proton symport, periplasmatic (LEUt2rpp)
   H+ [periplasm] + L-leucine [periplasm] <=> H+ [cytosol] + L-leucine [cytosol]

277. Glycodeoxycholic Acid diffusion extracellular to periplasm (M01989tex)
   Glycodeoxycholic Acid [extracellular space] <=> Glycodeoxycholic Acid [periplasm]

278. Maltohexaose diffusion extracellular to periplasm (MALTHXtex)
   Maltohexaose [extracellular space] <=> Maltohexaose [periplasm]

279. maltohexaose transport via ABC system, periplasmatic (MALTHXabcpp)
   ATP [cytosol] + H2O [cytosol] + Maltohexaose [periplasm] => ADP [cytosol] + H+ [cytosol] + Maltohexaose [cytosol] + phosphate [cytosol]

280. maltotriose diffusion extracellular to periplasm (MALTTRtex)
   maltotriose [extracellular space] <=> maltotriose [periplasm]

281. Maltotriose transport via ABC system, periplasmatic (MALTTRabcpp), EC 3.6.3
   ATP [cytosol] + H2O [cytosol] + maltotriose [periplasm] => ADP [cytosol] + H+ [cytosol] + maltotriose [cytosol] + phosphate [cytosol]

282. Maltose diffusion extracellular to periplasm (MALTtex)
   Maltose [extracellular space] <=> Maltose [periplasm]

283. maltose transport via ABC system, periplasmatic (MALTabcpp), EC 3.6.3.19
   ATP [cytosol] + H2O [cytosol] + Maltose [periplasm] => ADP [cytosol] + H+ [cytosol] + Maltose [cytosol] + phosphate [cytosol]

284. maltose transport via PEP:Pyr PTS, periplasmatic (MALTptspp)
   Maltose [periplasm] + Phosphoenolpyruvate [cytosol] => Maltose 6-phosphate [cytosol] + Pyruvate [cytosol]

285. (S)-malate(2-) diffusion extracellular to periplasm (MAL_Ltex)
   L-malate [extracellular space] <=> L-malate [periplasm]

286. na1[c]/malate symporter, periplasmatic (MALNAtpp)
   L-malate [periplasm] + Sodium [periplasm] <=> L-malate [cytosol] + Sodium [cytosol]

287. L-malate reversible transport via proton symport, periplasmatic (MALt2rpp)
   H+ [periplasm] + L-malate [periplasm] <=> H+ [cytosol] + L-malate [cytosol]

288. Malate transport via proton symport (2 H), periplasmatic (MALt2_2pp)
   2 H+ [periplasm] + L-malate [periplasm] => 2 H+ [cytosol] + L-malate [cytosol]

289. D-Mannose 6-phosphate diffusion extracellular to periplasm (MAN6Ptex)
   D-Mannose 6-phosphate [extracellular space] <=> D-Mannose 6-phosphate [periplasm]

290. Mannose-6-phosphate transport via phosphate antiport, periplasmatic (MAN6Pt6_2pp)
   D-Mannose 6-phosphate [periplasm] + 2 phosphate [cytosol] => D-Mannose 6-phosphate [cytosol] + 2 phosphate [periplasm]

291. mannotriose (beta-1,4) diffusion extracellular to periplasm (MANTRtex)
   mannotriose (beta-1,4) [extracellular space] <=> mannotriose (beta-1,4) [periplasm]

292. mannotriose transport via ABC transporter, periplasmatic (MANTRabcpp)
   ATP [cytosol] + H2O [cytosol] + mannotriose (beta-1,4) [periplasm] => ADP [cytosol] + H+ [cytosol] + mannotriose (beta-1,4) [cytosol] + phosphate [cytosol]

293. D-Mannose diffusion extracellular to periplasm (MANtex)
   D-Mannose [extracellular space] <=> D-Mannose [periplasm]

294. mannose transport via ABC transporter, periplasmatic (MANabcpp)
   ATP [cytosol] + H2O [cytosol] + D-Mannose [periplasm] => ADP [cytosol] + H+ [cytosol] + D-Mannose [cytosol] + phosphate [cytosol]

295. D-mannose transport via PEP:Pyr PTS, periplasmatic (MANptspp)
   D-Mannose [periplasm] + Phosphoenolpyruvate [cytosol] => D-Mannose 6-phosphate [cytosol] + Pyruvate [cytosol]

296. Melibiose diffusion extracellular to periplasm (MELIBtex)
   Melibiose [extracellular space] <=> Melibiose [periplasm]

297. melibiose transport via ABC system (import), periplasmatic (MELIBabcpp)
   ATP [cytosol] + H2O [cytosol] + Melibiose [periplasm] => ADP [cytosol] + H+ [cytosol] + Melibiose [cytosol] + phosphate [cytosol]

298. Melibiose transport in via symport, reversible, periplasmatic (MELIBt2rpp)
   H+ [periplasm] + Melibiose [periplasm] <=> H+ [cytosol] + Melibiose [cytosol]

299. methanol diffusion extracellular to periplasm (MEOHtex)
   methanol [extracellular space] <=> methanol [periplasm]

300. Methanol Diffusion, periplasmatic (MEOHt2pp)
   methanol [periplasm] <=> methanol [cytosol]

301. L-methionyl-L-alanine diffusion extracellular to periplasm (METALAtex)
   L-methionyl-L-alanine [extracellular space] <=> L-methionyl-L-alanine [periplasm]

302. L-methionyl-L-alanine transport via ABC system, periplasmatic (METALAabcpp)
   ATP [cytosol] + H2O [cytosol] + L-methionyl-L-alanine [periplasm] => ADP [cytosol] + H+ [cytosol] + L-methionyl-L-alanine [cytosol] + phosphate [cytosol]

303. L-methionine-R-sulfoxide diffusion extracellular to periplasm (METSOX_R_Ltex)
   L-methionine-R-sulfoxide [extracellular space] <=> L-methionine-R-sulfoxide [periplasm]

304. L-methionine R-oxide transport via ABC system, periplasmatic (METSOX2abcpp)
   ATP [cytosol] + H2O [cytosol] + L-methionine-R-sulfoxide [periplasm] => ADP [cytosol] + H+ [cytosol] + L-methionine-R-sulfoxide [cytosol] + phosphate [cytosol]

305. L-Methionine Sulfoxide diffusion extracellular to periplasm (METSOX_S_Ltex)
   L-Methionine Sulfoxide [extracellular space] <=> L-Methionine Sulfoxide [periplasm]

306. L-methionine S-oxide transport via ABC system, periplasmatic (METSOX1abcpp)
   ATP [cytosol] + H2O [cytosol] + L-Methionine Sulfoxide [periplasm] => ADP [cytosol] + H+ [cytosol] + L-Methionine Sulfoxide [cytosol] + phosphate [cytosol]

307. D-Methionine diffusion extracellular to periplasm (MET_Dtex)
   D-Methionine [extracellular space] <=> D-Methionine [periplasm]

308. D-methionine transport via ABC system, periplasmatic (METDabcpp)
   ATP [cytosol] + H2O [cytosol] + D-Methionine [periplasm] => ADP [cytosol] + H+ [cytosol] + D-Methionine [cytosol] + phosphate [cytosol]

309. L-methionine diffusion extracellular to periplasm (MET_Ltex)
   L-methionine [extracellular space] <=> L-methionine [periplasm]

310. L-methionine transport via ABC system, periplasmatic (METabcpp)
   ATP [cytosol] + H2O [cytosol] + L-methionine [periplasm] => ADP [cytosol] + H+ [cytosol] + L-methionine [cytosol] + phosphate [cytosol]

311. magnesium diffusion extracellular to periplasm (MG2tex)
   magnesium [extracellular space] <=> magnesium [periplasm]

312. magnesium transport via ABC system, periplasmatic (MG2abcpp)
   ATP [cytosol] + H2O [cytosol] + magnesium [periplasm] => ADP [cytosol] + H+ [cytosol] + magnesium [cytosol] + phosphate [cytosol]

313. magnesium transport in/out via permease (no H+), periplasmatic (MGt5pp)
   magnesium [cytosol] <=> magnesium [periplasm]

314. Menaquinone Secretion/ Uptake (Menaquinone 8), periplasmatic (MK8tpp)
   Menaquinone 8 [cytosol] <=> Menaquinone 8 [periplasm]

315. Menaquinone 8 diffusion extracellular to periplasm (MQN8tex)
   Menaquinone 8 [extracellular space] <=> Menaquinone 8 [periplasm]

316. Mn2+ diffusion extracellular to periplasm (MN2tex)
   Mn2+ [extracellular space] <=> Mn2+ [periplasm]

317. manganese transport via ABC system, periplasmatic (MNabcpp)
   ATP [cytosol] + H2O [cytosol] + Mn2+ [periplasm] => ADP [cytosol] + H+ [cytosol] + Mn2+ [cytosol] + phosphate [cytosol]

318. manganese transport in via proton symport, periplasmatic (MNt2pp)
   H+ [periplasm] + Mn2+ [periplasm] => H+ [cytosol] + Mn2+ [cytosol]

319. D-Mannitol diffusion extracellular to periplasm (MNLtex)
   D-Mannitol [extracellular space] <=> D-Mannitol [periplasm]

320. mannitol transport via PEP:Pyr PTS, periplasmatic (MNLptspp)
   D-Mannitol [periplasm] + Phosphoenolpyruvate [cytosol] => D-Mannitol 1-phosphate [cytosol] + Pyruvate [cytosol]

321. Sodium diffusion extracellular to periplasm (NA1tex)
   Sodium [extracellular space] <=> Sodium [periplasm]

322. sodium transport out via proton antiport, periplasmatic (NAt3pp)
   H+ [periplasm] + Sodium [cytosol] => H+ [cytosol] + Sodium [periplasm]

323. Nitrosochloramphenicol diffusion extracellular to periplasm (NCHLPHNCLtex)
   Nitrosochloramphenicol [extracellular space] <=> Nitrosochloramphenicol [periplasm]

324. Transport of Ammonium ion, periplasmatic (NH4tbpp)
   Ammonium [periplasm] <=> Ammonium [cytosol]

325. Ammonium diffusion extracellular to periplasm (NH4tex)
   Ammonium [extracellular space] <=> Ammonium [periplasm]

326. nickel diffusion extracellular to periplasm (NI2tex)
   nickel [extracellular space] <=> nickel [periplasm]

327. nickel transport via ABC system, periplasmatic (NIabcpp)
   ATP [cytosol] + H2O [cytosol] + nickel [periplasm] => ADP [cytosol] + H+ [cytosol] + nickel [cytosol] + phosphate [cytosol]

328. NMN diffusion extracellular to periplasm (NMNtex)
   NMN [extracellular space] <=> NMN [periplasm]

329. NMN permease, periplasmatic (NMNPpp)
   NMN [periplasm] => NMN [cytosol]

330. Nitrite diffusion extracellular to periplasm (NO2tex)
   Nitrite [extracellular space] <=> Nitrite [periplasm]

331. nitrite transport in via proton symport, irreversible, periplasmatic (NO2t2pp)
   H+ [periplasm] + Nitrite [periplasm] => H+ [cytosol] + Nitrite [cytosol]

332. nitrate transport in via nitrite antiport, periplasmatic (NO3t7pp)
   Nitrite [cytosol] + Nitrate [periplasm] => Nitrite [periplasm] + Nitrate [cytosol]

333. Nitrate diffusion extracellular to periplasm (NO3tex)
   Nitrate [extracellular space] <=> Nitrate [periplasm]

334. nitrate transport in via proton symport, periplasmatic (NO3t2pp)
   H+ [periplasm] + Nitrate [periplasm] => H+ [cytosol] + Nitrate [cytosol]

335. Nitrazepam, Benzalin, Neozepam diffusion extracellular to periplasm (NZPtex)
   Nitrazepam, Benzalin, Neozepam [extracellular space] <=> Nitrazepam, Benzalin, Neozepam [periplasm]

336. O2 transport in via diffusion, periplasmatic (O2t5ipp)
   O2 [periplasm] => O2 [cytosol]

337. O2 diffusion extracellular to periplasm (O2tex)
   O2 [extracellular space] <=> O2 [periplasm]

338. Oxaloacetate diffusion extracellular to periplasm (OAAtex), EC 5.3.2.2
   Oxaloacetate [extracellular space] <=> Oxaloacetate [periplasm]

339. Oxaloacetate transport in via proton symport reversible, periplasmatic (OAAt2rpp)
   H+ [periplasm] + Oxaloacetate [periplasm] <=> H+ [cytosol] + Oxaloacetate [cytosol]

340. octadecanoate (n-C18:0) diffusion extracellular to periplasm (OCDCAtex)
   octadecanoate (n-C18:0) [extracellular space] <=> octadecanoate (n-C18:0) [periplasm]

341. Octadecanoate transport via proton symport, periplasmatic (OCDCAt2pp)
   H+ [periplasm] + octadecanoate (n-C18:0) [periplasm] => H+ [cytosol] + octadecanoate (n-C18:0) [cytosol]

342. Oxalate secretion by diffusion, periplasmatic (OXAtepp)
   oxalate(2-) [cytosol] => oxalate(2-) [periplasm]

343. oxalate(2-) diffusion extracellular to periplasm (OXAtex)
   oxalate(2-) [extracellular space] <=> oxalate(2-) [periplasm]

344. Lead diffusion extracellular to periplasm (PBtex)
   Lead [extracellular space] <=> Lead [periplasm]

345. Lead (Pb+2) ABC transporter, periplasmatic (PBtpp)
   ATP [cytosol] + H2O [cytosol] + Lead [cytosol] => ADP [cytosol] + H+ [cytosol] + Lead [periplasm] + phosphate [cytosol]

346. p-Cresol diffusion extracellular to periplasm (PCRESOLtex)
   p-Cresol [extracellular space] <=> p-Cresol [periplasm]

347. p-cresol transport via proton symport, periplasmatic (PCRESOLt2rpp)
   H+ [periplasm] + p-Cresol [periplasm] <=> H+ [cytosol] + p-Cresol [cytosol]

348. Protoheme diffusion extracellular to periplasm (PHEMEtex)
   Protoheme [extracellular space] <=> Protoheme [periplasm]

349. Heme transport via ABC system, periplasmatic (HEMEtipp)
   ATP [cytosol] + H2O [cytosol] + Protoheme [periplasm] => ADP [cytosol] + H+ [cytosol] + Protoheme [cytosol] + phosphate [cytosol]

350. L-phenylalanine diffusion extracellular to periplasm (PHE_Ltex)
   L-phenylalanine [extracellular space] <=> L-phenylalanine [periplasm]

351. L-phenylalanine transport via proton symport, periplasmatic (PHEt2pp)
   H+ [periplasm] + L-phenylalanine [periplasm] => H+ [cytosol] + L-phenylalanine [cytosol]

352. Transport of L-Phenylalanine  via Diffusion, periplasmatic (PHEtecpp)
   L-phenylalanine [periplasm] <=> L-phenylalanine [cytosol]

353. Pimelate diffusion extracellular to periplasm (PIMEtex)
   Pimelate [extracellular space] <=> Pimelate [periplasm]

354. pimelate transport via diffusion, reversible, periplasmatic (PIMEtrpp)
   Pimelate [periplasm] <=> Pimelate [cytosol]

355. phosphate transport via ABC system, periplasmatic (PIabcpp)
   ATP [cytosol] + H2O [cytosol] + phosphate [periplasm] => ADP [cytosol] + H+ [cytosol] + 2 phosphate [cytosol]

356. PIt6b irreversible, periplasmatic (PIt6bipp)
   H+ [periplasm] + phosphate [periplasm] => H+ [cytosol] + phosphate [cytosol]

357. PIt7ir, periplasmatic (PIt7irpp)
   3 Sodium [periplasm] + phosphate [periplasm] => 3 Sodium [cytosol] + phosphate [cytosol]

358. hydrogenphosphate diffusion extracellular to periplasm (PItex)
   phosphate [extracellular space] <=> phosphate [periplasm]

359. (R)-Pantothenate diffusion extracellular to periplasm (PNTO_Rtex)
   (R)-Pantothenate [extracellular space] <=> (R)-Pantothenate [periplasm]

360. Pantothenate sodium symporter, periplasmatic (PNTOt4pp)
   Sodium [periplasm] + (R)-Pantothenate [periplasm] => Sodium [cytosol] + (R)-Pantothenate [cytosol]

361. Propionate transport via proton symport reversible, periplasmatic (PPAt2rpp)
   H+ [cytosol] + Propionate [cytosol] <=> H+ [periplasm] + Propionate [periplasm]

362. propionate diffusion extracellular to periplasm (PPAtex)
   Propionate [extracellular space] <=> Propionate [periplasm]

363. Diphosphate exporter, periplasmatic (PPItepp)
   Diphosphate [cytosol] => Diphosphate [periplasm]

364. Diphosphate diffusion extracellular to periplasm (PPItex)
   Diphosphate [extracellular space] <=> Diphosphate [periplasm]

365. Phenylpropanoate diffusion extracellular to periplasm (PPPNtex)
   Phenylpropanoate [extracellular space] <=> Phenylpropanoate [periplasm]

366. 3-phenylpropionate transport via proton symport, reversible, periplasmatic (PPPNt2rpp)
   H+ [periplasm] + Phenylpropanoate [periplasm] <=> H+ [cytosol] + Phenylpropanoate [cytosol]

367. L-proline diffusion extracellular to periplasm (PRO_Ltex)
   L-proline [extracellular space] <=> L-proline [periplasm]

368. Transport of Proline via Pat4, periplasmatic (PROPAT4tepp)
   L-proline [periplasm] <=> L-proline [cytosol]

369. L-proline transport via ABC system, periplasmatic (PROabcpp)
   ATP [cytosol] + H2O [cytosol] + L-proline [periplasm] => ADP [cytosol] + H+ [cytosol] + phosphate [cytosol] + L-proline [cytosol]

370. L proline transport in via proton symport, periplasmatic (PROt2pp)
   H+ [periplasm] + L-proline [periplasm] => H+ [cytosol] + L-proline [cytosol]

371. Na+/Proline-L Symporter, periplasmatic (PROt4pp)
   Sodium [periplasm] + L-proline [periplasm] => Sodium [cytosol] + L-proline [cytosol]

372. Putrescine diffusion extracellular to periplasm (PTRCtex)
   Putrescine [extracellular space] <=> Putrescine [periplasm]

373. Putrescine-ABC transport, periplasmatic (PTRCabcpp), EC 3.6.3.31
   ATP [cytosol] + H2O [cytosol] + Putrescine [periplasm] => ADP [cytosol] + H+ [cytosol] + phosphate [cytosol] + Putrescine [cytosol]

374. putrescine transport in via proton symport, periplasmatic (PTRCt2pp)
   H+ [periplasm] + Putrescine [periplasm] => H+ [cytosol] + Putrescine [cytosol]

375. pyruvate diffusion extracellular to periplasm (PYRtex)
   Pyruvate [extracellular space] <=> Pyruvate [periplasm]

376. D-ribose diffusion extracellular to periplasm (RIB_Dtex)
   D-ribose [extracellular space] <=> D-ribose [periplasm]

377. D-ribose transport via ABC system, periplasmatic (RIBabcpp), EC 3.6.3.17
   ATP [cytosol] + H2O [cytosol] + D-ribose [periplasm] => ADP [cytosol] + H+ [cytosol] + phosphate [cytosol] + D-ribose [cytosol]

378. D-ribose transport out via ABC system, periplasmatic (RIBABCtepp)
   ATP [cytosol] + H2O [cytosol] + D-ribose [cytosol] => ADP [cytosol] + H+ [cytosol] + phosphate [cytosol] + D-ribose [periplasm]

379. L-Rhamnose diffusion extracellular to periplasm (RMNtex)
   L-Rhamnose [extracellular space] <=> L-Rhamnose [periplasm]

380. L-rhamnose transport via proton symport, periplasmatic (RMNt2pp)
   H+ [periplasm] + L-Rhamnose [periplasm] <=> H+ [cytosol] + L-Rhamnose [cytosol]

381. Salicin diffusion extracellular to periplasm (SALCNtex)
   Salicin [extracellular space] <=> Salicin [periplasm]

382. salicin transport via PEP:Pyr PTS, periplasmatic (SALCptspp)
   Phosphoenolpyruvate [cytosol] + Salicin [periplasm] => Pyruvate [cytosol] + Salicin 6-phosphate [cytosol]

383. D-glucitol diffusion extracellular to periplasm (SBT_Dtex)
   D-glucitol [extracellular space] <=> D-glucitol [periplasm]

384. D sorbitol transport via PEPPyr PTS, periplasmatic (SBTptspp)
   Phosphoenolpyruvate [cytosol] + D-glucitol [periplasm] => Pyruvate [cytosol] + D-Sorbitol 6-phosphate [cytosol]

385. D sorbitol transport in via proton symport, periplasmatic (SBTt6pp)
   H+ [periplasm] + D-glucitol [periplasm] <=> H+ [cytosol] + D-glucitol [cytosol]

386. selenite diffusion extracellular to periplasm (SELNItex)
   selenite [extracellular space] <=> selenite [periplasm]

387. selenate diffusion extracellular to periplasm (SELtex)
   selenate [extracellular space] <=> selenate [periplasm]

388. D-serine diffusion extracellular to periplasm (SER_Dtex)
   D-serine [extracellular space] <=> D-serine [periplasm]

389. d_Serine transport via proton symport, periplasmatic (DSERt2rpp)
   H+ [periplasm] + D-serine [periplasm] <=> H+ [cytosol] + D-serine [cytosol]

390. L-serine diffusion extracellular to periplasm (SER_Ltex)
   L-serine [extracellular space] <=> L-serine [periplasm]

391. Major Facilitator (Mfs) Tcdb:2.A.18.8.1, periplasmatic (r2471pp)
   H+ [periplasm] + L-serine [periplasm] => H+ [cytosol] + L-serine [cytosol]

392. Major Facilitator (Mfs) Tcdb:2.A.1.44.1, periplasmatic (r2526pp)
   L-serine [periplasm] <=> L-serine [cytosol]

393. Siroheme diffusion extracellular to periplasm (SHEMEtex)
   Siroheme [extracellular space] <=> Siroheme [periplasm]

394. Siroheme transport via ABC system, periplasmatic (SHEMEabcpp)
   ATP [cytosol] + H2O [cytosol] + Siroheme [periplasm] => ADP [cytosol] + H+ [cytosol] + phosphate [cytosol] + Siroheme [cytosol]

395. sulfate diffusion extracellular to periplasm (SO4tex)
   sulfate [extracellular space] <=> sulfate [periplasm]

396. sulfate transport via ABC system, periplasmatic (SULabcpp), EC 3.6.3.25
   ATP [cytosol] + H2O [cytosol] + sulfate [periplasm] => ADP [cytosol] + H+ [cytosol] + phosphate [cytosol] + sulfate [cytosol]

397. Spermidine diffusion extracellular to periplasm (SPMDtex)
   Spermidine [extracellular space] <=> Spermidine [periplasm]

398. spermidine transport via ABC system, periplasmatic (SPMDabcpp), EC 3.6.3.31
   ATP [cytosol] + H2O [cytosol] + Spermidine [periplasm] => ADP [cytosol] + H+ [cytosol] + phosphate [cytosol] + Spermidine [cytosol]

399. Sucrose diffusion extracellular to periplasm (SUCRtex)
   Sucrose [extracellular space] <=> Sucrose [periplasm]

400. sucrose transport via PEP:Pyr PTS, periplasmatic (SUCptspp)
   Phosphoenolpyruvate [cytosol] + Sucrose [periplasm] => Pyruvate [cytosol] + Sucrose 6-phosphate [cytosol]

401. Taurine diffusion extracellular to periplasm (TAURtex)
   Taurine [extracellular space] <=> Taurine [periplasm]

402. Taurocholate diffusion extracellular to periplasm (TCHOLAtex)
   taurocholate [extracellular space] <=> taurocholate [periplasm]

403. taurochenodeoxycholate diffusion extracellular to periplasm (TDCHOLAtex)
   taurochenodeoxycholate [extracellular space] <=> taurochenodeoxycholate [periplasm]

404. Taurodeoxycholic acid diffusion extracellular to periplasm (TDECHOLAtex)
   Taurodeoxycholic acid [extracellular space] <=> Taurodeoxycholic acid [periplasm]

405. Thiamin diffusion extracellular to periplasm (THMtex)
   Thiamin [extracellular space] <=> Thiamin [periplasm]

406. thiamine transport via ABC system, periplasmatic (THMabcpp)
   ATP [cytosol] + H2O [cytosol] + Thiamin [periplasm] => ADP [cytosol] + H+ [cytosol] + phosphate [cytosol] + Thiamin [cytosol]

407. L-threonine diffusion extracellular to periplasm (THR_Ltex)
   L-threonine [extracellular space] <=> L-threonine [periplasm]

408. L-threonine reversible transport via proton symport, periplasmatic (THRt2rpp)
   H+ [periplasm] + L-threonine [periplasm] <=> H+ [cytosol] + L-threonine [cytosol]

409. Thymidine diffusion extracellular to periplasm (THYMDtex)
   Thymidine [extracellular space] <=> Thymidine [periplasm]

410. Thymidine Transport in via Proton Symport Reversible, periplasmatic (THMDt2rpp)
   H+ [periplasm] + Thymidine [periplasm] <=> H+ [cytosol] + Thymidine [cytosol]

411. Trimethylamine N-oxide diffusion extracellular to periplasm (TMAOtex)
   Trimethylamine N-oxide [extracellular space] <=> Trimethylamine N-oxide [periplasm]

412. trimethylamine diffusion extracellular to periplasm (TMAtex)
   trimethylamine [extracellular space] <=> trimethylamine [periplasm]

413. Trehalose diffusion extracellular to periplasm (TREtex)
   Trehalose [extracellular space] <=> Trehalose [periplasm]

414. trehalose transport via PEP:Pyr PTS, periplasmatic (TREptspp), EC 2.7.1.69
   Phosphoenolpyruvate [cytosol] + Trehalose [periplasm] => Pyruvate [cytosol] + alpha,alpha-Trehalose 6-phosphate [cytosol]

415. L-tryptophan diffusion extracellular to periplasm (TRP_Ltex)
   L-tryptophan [extracellular space] <=> L-tryptophan [periplasm]

416. L-tryptophan reversible transport via proton symport, periplasmatic (TRPt2rpp)
   H+ [periplasm] + L-tryptophan [periplasm] <=> H+ [cytosol] + L-tryptophan [cytosol]

417. thiosulfate(2-) diffusion extracellular to periplasm (TSULtex)
   thiosulfate(2-) [extracellular space] <=> thiosulfate(2-) [periplasm]

418. thiosulfate transport via ABC system, periplasmatic (TSULabcpp), EC 3.6.3.25
   ATP [cytosol] + H2O [cytosol] + thiosulfate(2-) [periplasm] => ADP [cytosol] + H+ [cytosol] + phosphate [cytosol] + thiosulfate(2-) [cytosol]

419. tetradecanoate (n-C14:0) diffusion extracellular to periplasm (TTDCAtex)
   tetradecanoate (n-C14:0) [extracellular space] <=> tetradecanoate (n-C14:0) [periplasm]

420. Tetradecanoate transport via proton symport, periplasmatic (TTDCAt2pp)
   H+ [periplasm] + tetradecanoate (n-C14:0) [periplasm] => H+ [cytosol] + tetradecanoate (n-C14:0) [cytosol]

421. L-tyrosine diffusion extracellular to periplasm (TYR_Ltex)
   L-tyrosine [extracellular space] <=> L-tyrosine [periplasm]

422. L-tyrosine reversible transport via proton symport, periplasmatic (TYRt2rpp)
   H+ [periplasm] + L-tyrosine [periplasm] <=> H+ [cytosol] + L-tyrosine [cytosol]

423. uracil diffusion extracellular to periplasm (URAtex)
   uracil [extracellular space] <=> uracil [periplasm]

424. uracil transport in via proton symport, periplasmatic (URAt2pp)
   H+ [periplasm] + uracil [periplasm] => H+ [cytosol] + uracil [cytosol]

425. Uridine diffusion extracellular to periplasm (URItex)
   Uridine [extracellular space] <=> Uridine [periplasm]

426. Uridine Transport in via Proton Symport Reversible, periplasmatic (URIt2rpp)
   H+ [periplasm] + Uridine [periplasm] <=> H+ [cytosol] + Uridine [cytosol]

427. L-valine diffusion extracellular to periplasm (VAL_Ltex)
   L-valine [extracellular space] <=> L-valine [periplasm]

428. L-valine transport via ABC system, periplasmatic (VALabcpp)
   ATP [cytosol] + H2O [cytosol] + L-valine [periplasm] => ADP [cytosol] + H+ [cytosol] + phosphate [cytosol] + L-valine [cytosol]

429. L-valine reversible transport via proton symport, periplasmatic (VALt2rpp)
   H+ [periplasm] + L-valine [periplasm] <=> H+ [cytosol] + L-valine [cytosol]

430. Xanthine diffusion extracellular to periplasm (XANtex)
   Xanthine [extracellular space] <=> Xanthine [periplasm]

431. xanthine transport in via proton symport, periplasmatic (XANt2pp)
   H+ [periplasm] + Xanthine [periplasm] => H+ [cytosol] + Xanthine [cytosol]

432. xanthosine diffusion extracellular to periplasm (XTSNtex)
   xanthosine [extracellular space] <=> xanthosine [periplasm]

433. Xanthosine transport via proton symport (periplasm), periplasmatic (XTSNt2rpp)
   H+ [periplasm] + xanthosine [periplasm] <=> H+ [cytosol] + xanthosine [cytosol]

434. aldehydo-D-xylose diffusion extracellular to periplasm (XYL_Dtex)
   aldehydo-D-xylose [extracellular space] <=> aldehydo-D-xylose [periplasm]

435. D-xylose transport via ABC system, periplasmatic (XYLabcpp)
   ATP [cytosol] + H2O [cytosol] + aldehydo-D-xylose [periplasm] => ADP [cytosol] + H+ [cytosol] + phosphate [cytosol] + aldehydo-D-xylose [cytosol]

436. D-Xylose Reversible Transport, periplasmatic (XYLtpp)
   aldehydo-D-xylose [periplasm] <=> aldehydo-D-xylose [cytosol]

437. Zinc diffusion extracellular to periplasm (ZN2tex)
   Zinc [extracellular space] <=> Zinc [periplasm]

438. zinc transport via ABC system, periplasmatic (ZNabcpp), EC 3.6.3.5
   ATP [cytosol] + H2O [cytosol] + Zinc [periplasm] => ADP [cytosol] + H+ [cytosol] + phosphate [cytosol] + Zinc [cytosol]